One subsystem of AGORA2 Escherichia coli TW00353, a genome-scale metabolic model of Escherichia coli TW00353, version 2.01: 13 reactions and 11 genes.

1. adenylsuccinate lyase, EC 4.3.2.2
   N6-(1,2-Dicarboxyethyl)-AMP <-> AMP + Fumarate  (cytosol)
   Genes: BD92_RS16630
   Rhea 16856; KEGG R01083; MetaNetX MNXR95493

2. adenylosuccinate lyase, EC 4.3.2.2
   (S)-2-[5-Amino-1-(5-phospho-D-ribosyl)imidazole-4-carboxamido]succinate <-> 5-Amino-1-(5-Phospho-D-ribosyl)imidazole-4-carboxamide + Fumarate  (cytosol)
   Genes: BD92_RS16630
   MetaNetX MNXR95494

3. Phosphoribosylaminoimidazolecarboxamide Formyltransferase, EC 2.1.2.3
   10-Formyltetrahydrofolate + 5-Amino-1-(5-Phospho-D-ribosyl)imidazole-4-carboxamide <-> 5-Formamido-1-(5-phospho-D-ribosyl)imidazole-4-carboxamide + 5,6,7,8-Tetrahydrofolate  (cytosol)
   Genes: 1005564.3.4550_12.peg
   Rhea 22195; KEGG R04560; MetaNetX MNXR95639

4. IMP Cyclohydrolase, EC 2.1.2.3, 3.5.4.10
   H2O + IMP <-> 5-Formamido-1-(5-phospho-D-ribosyl)imidazole-4-carboxamide  (cytosol)
   Genes: 1005564.3.4550_12.peg
   Rhea 18448; KEGG R01127; MetaNetX MNXR100783

5. Glutamine Phosphoribosyldiphosphate Amidotransferase, EC 2.4.2.14
   L-glutamine + H2O + 5-Phospho-alpha-D-ribose 1-diphosphate -> L-glutamate + Diphosphate + 5-Phospho-beta-D-ribosylamine  (cytosol)
   Genes: 1005564.3.2719.peg
   Rhea 14908; KEGG R01072; MetaNetX MNXR100287

6. phosphoribosylglycinamide synthetase, EC 6.3.4.13
   ATP + Glycine + 5-Phospho-beta-D-ribosylamine -> ADP + N1-(5-Phospho-D-ribosyl)glycinamide + H+ + phosphate  (cytosol)
   Genes: 1005564.3.4549.peg
   MetaNetX MNXR69784

7. phosphoribosylglycinamide formyltransferase, irreversible, EC 2.1.2.2
   10-Formyltetrahydrofolate + N1-(5-Phospho-D-ribosyl)glycinamide -> N2-Formyl-N1-(5-phospho-D-ribosyl)glycinamide + H+ + 5,6,7,8-Tetrahydrofolate  (cytosol)
   Genes: 1005564.3.2884_3.peg
   MetaNetX MNXR2551

8. Phosphoribosylformylglycinamidine Synthase, EC 6.3.5.3
   ATP + N2-Formyl-N1-(5-phospho-D-ribosyl)glycinamide + L-glutamine + H2O -> ADP + 2-(Formamido)-N1-(5-phospho-D-ribosyl)acetamidine + L-glutamate + H+ + phosphate  (cytosol)
   Genes: 1005564.3.2946_5_6.peg or 1005564.3.2946_5_6.peg
   MetaNetX MNXR103165

9. phosphoribosylaminoimidazole synthase, EC 6.3.3.1
   ATP + 2-(Formamido)-N1-(5-phospho-D-ribosyl)acetamidine -> ADP + 5-amino-1-(5-phospho-D-ribosyl)imidazole + 2 H+ + phosphate  (cytosol)
   Genes: 1005564.3.2883_8.peg
   MetaNetX MNXR103157

10. Phosphoribosylaminoimidazole carboxylase, EC 4.1.1.21
   5-amino-1-(5-phospho-D-ribosyl)imidazole + ATP + Bicarbonate -> 5-amino-1-(5-phospho-D-ribosyl)imidazole-4-carboxylate + ADP + H+ + phosphate  (cytosol)
   Genes: 1005564.3.715_9.peg
   MetaNetX MNXR79878

11. phosphoribosylaminoimidazolesuccinocarboxamide synthase, EC 6.3.2.6
   5-amino-1-(5-phospho-D-ribosyl)imidazole-4-carboxylate + L-aspartate + ATP -> (S)-2-[5-Amino-1-(5-phospho-D-ribosyl)imidazole-4-carboxamido]succinate + ADP + H+ + phosphate  (cytosol)
   Genes: 1005564.3.2859_10.peg
   MetaNetX MNXR103158

12. GAR transformylase-T, EC 2.1.2.-
   ATP + Formate + N1-(5-Phospho-D-ribosyl)glycinamide -> ADP + N2-Formyl-N1-(5-phospho-D-ribosyl)glycinamide + H+ + phosphate  (cytosol)
   Genes: BD92_RS13245
   MetaNetX MNXR2552

13. Insosine Kinase, EC 2.7.1.73
   ATP + Inosine -> ADP + H+ + IMP  (cytosol)
   Genes: BD92_RS20120
   Rhea 21143; KEGG R01131; MetaNetX MNXR100845

Subsystem: Purine synthesis